Citrate cycle (TCA cycle) in Bifidobacterium adolescentis
Subsystem of 1680.104 (emmamglass/ProbioticsAndWomensHealth), a genome-scale metabolic model of Bifidobacterium adolescentis. It holds 8 reactions and 8 genes.
The model file names no subsystems; reactions are grouped by the subsystem or pathway that their identifiers have in BiGG, VMH, KEGG or MetaCyc, so a group may be only a fragment of its pathway.
Gene identifiers with a prefix, such as bad:BAD_0593, appear to be sequence matches in KEGG and can belong to other species.

- Succinate + Q <=> Fumarate + QH2 in the cytosol. Complex_II (EC 1.3.5.1), encoded by bad:BAD_0593 or badl:BADO_0605.
- L-Malate <=> H2O + Fumarate in the cytosol. Fumarate Hydratase (EC 4.2.1.2), encoded by ccv:CCV52592_0433.
- ATP + CoA + Succinate <=> ADP + Phosphate + Succinyl-CoA in the cytosol. Succinate Thiokinase (EC 6.2.1.5), encoded by badl:BADO_0857 or bad:BAD_0809.
- H2O + Acetyl-CoA + Oxaloacetate => CoA + H+ + Citrate in the cytosol. Citrate Synthase (EC 2.3.3.1, 2.3.3.16, 2.3.3.3), encoded by bad:BAD_0460.
- Citrate <=> H2O + cis-Aconitate in the cytosol. Aconitate Hydratase (EC 4.2.1.3, 4.2.1.4), encoded by bad:BAD_1052.
- cis-Aconitate + H2O <=> Isocitrate in the cytosol. Aconitate Hydratase, Cytoplasmic, Putative / Citrate Hydro-Lyase/Aconitase, Putative (EC 4.2.1.3), encoded by bad:BAD_1052.
- NADP + Isocitrate <=> NADPH + H+ + Oxalosuccinate in the cytosol. Isocitrate:Nadp+ Oxidoreductase (EC 1.1.1.42), encoded by bad:BAD_0776.
- Oxalosuccinate + H+ => CO2 + 2-Oxoglutarate in the cytosol. IDH (ambiguous) (EC 1.1.1.42, 4.1.1.-), encoded by bad:BAD_0776.

Genes: bad:BAD_0593, badl:BADO_0605, bad:BAD_1052, badl:BADO_0857, bad:BAD_0809, bad:BAD_0776, ccv:CCV52592_0433, bad:BAD_0460